# Ubiquinone and other terpenoid-quinone biosynthesis - Novosphingobium sp. Gsoil 351
KEGG pathway nog00130
Organism: Novosphingobium sp. Gsoil 351 (Prokaryotes > Bacteria > Alphaproteobacteria > Novosphingobium)
Genes are placed on KEGG's reference pathway by orthology. The organism may not use every step.
Only part of this genome's gene assignments is listed here.
Class: Metabolism > Metabolism of cofactors and vitamins

Reactions:
  4-Hydroxybenzoate + all-trans-Polyprenyl diphosphate => 4-Hydroxy-3-polyprenylbenzoate. all-trans-Polyprenyl diphosphate + 4-Hydroxybenzoate <=> 4-Hydroxy-3-polyprenylbenzoate + Diphosphate (R05000, EC 2.5.1.39). Catalysed by 4-hydroxybenzoate polyprenyltransferase: GKE62_07205.
  4-Hydroxy-3-polyprenylbenzoate => 2-Polyprenylphenol. 2-Polyprenylphenol + CO2 <=> 4-Hydroxy-3-polyprenylbenzoate (R04985, EC 4.1.1.98). Catalysed by flavin prenyltransferase: GKE62_05185.
  2-Polyprenyl-6-hydroxyphenol => 2-Polyprenyl-6-methoxyphenol. 2-Polyprenyl-6-hydroxyphenol + S-Adenosyl-L-methionine <=> 2-Polyprenyl-6-methoxyphenol + S-Adenosyl-L-homocysteine (R08769, EC 2.1.1.222). Catalysed by 2-polyprenyl-6-hydroxyphenyl methylase / 3-demethylubiquinone-9 3-methyltransferase: ubiG (GKE62_12620).
  5-Methoxy-2-methyl-3-(all-trans-polyprenyl)benzene-1,4-diol => 3-Demethylubiquinol. 5-Methoxy-2-methyl-3-(all-trans-polyprenyl)benzene-1,4-diol + Reduced acceptor + Oxygen <=> 3-Demethylubiquinol + Acceptor + H2O (R12067, EC 1.14.99.60). Catalysed by 3-demethoxyubiquinol 3-hydroxylase: GKE62_10595.
  3-Demethylubiquinol => Ubiquinol. S-Adenosyl-L-methionine + 3-Demethylubiquinol <=> S-Adenosyl-L-homocysteine + Ubiquinol (R12657, EC 2.1.1.64). Catalysed by 2-polyprenyl-6-hydroxyphenyl methylase / 3-demethylubiquinone-9 3-methyltransferase: ubiG.
  Links 2-Polyprenyl-3-methyl-6-methoxy-1,4-benzoquinone and 2-Polyprenyl-3-methyl-5-hydroxy-6-methoxy-1,4-benzoquinone. 2-Polyprenyl-3-methyl-6-methoxy-1,4-benzoquinone + Reduced acceptor + Oxygen <=> 2-Polyprenyl-3-methyl-5-hydroxy-6-methoxy-1,4-benzoquinone + Acceptor + H2O (R08775, EC 1.14.13.-). Catalysed by 3-demethoxyubiquinol 3-hydroxylase: GKE62_10595.
  3-(4-Hydroxyphenyl)pyruvate => Homogentisate. 3-(4-Hydroxyphenyl)pyruvate + Oxygen <=> Homogentisate + CO2 (R02521, EC 1.13.11.27). Catalysed by 4-hydroxyphenylpyruvate dioxygenase: hppD (GKE62_00415).
